CS_bin_19_pep (JianfengLiu1/Biohydrogen_GEMs_iMeta): Purine and Pyrimidine Biosynthesis
Organism: an organism or community that the file does not name
24 reactions and 22 genes.
The model file names no subsystems; reactions are grouped by the subsystem or pathway that their identifiers have in BiGG, VMH, KEGG or MetaCyc, so a group may be only a fragment of its pathway.

1. Adenylosuccinate synthase (ADSS), EC 6.3.4.4
   L-Aspartate + GTP + IMP => N6-(1,2-Dicarboxyethyl)-AMP + GDP + 2 H+ + Phosphate  (cytosol)
   Genes: CS_bin_19_GM001431

2. Adenylsuccinate lyase (ADSL1r), EC 4.3.2.2
   N6-(1,2-Dicarboxyethyl)-AMP <=> AMP + Fumarate  (cytosol)
   Genes: CS_bin_19_GM000977

3. Adenylosuccinate lyase (ADSL2r), EC 4.3.2.2
   (S)-2-[5-Amino-1-(5-phospho-D-ribosyl)imidazole-4-carboxamido]succinate <=> 5-Amino-1-(5-Phospho-D-ribosyl)imidazole-4-carboxamide + Fumarate  (cytosol)
   Genes: CS_bin_19_GM000977

4. Phosphoribosylaminoimidazolecarboxamide formyltransferase (AICART), EC 2.1.2.3
   10-Formyltetrahydrofolate + 5-Amino-1-(5-Phospho-D-ribosyl)imidazole-4-carboxamide <=> 5-Formamido-1-(5-phospho-D-ribosyl)imidazole-4-carboxamide + 5,6,7,8-Tetrahydrofolate  (cytosol)
   Genes: CS_bin_19_GM001168

5. IMP cyclohydrolase (IMPC), EC 2.1.2.3, 3.5.4.10
   H2O + IMP <=> 5-Formamido-1-(5-phospho-D-ribosyl)imidazole-4-carboxamide  (cytosol)
   Genes: CS_bin_19_GM001168

6. Phosphoribosylglycinamide formyltransferase (GARFT), EC 2.1.2.2
   10-Formyltetrahydrofolate + N1-(5-Phospho-D-ribosyl)glycinamide <=> N2-Formyl-N1-(5-phospho-D-ribosyl)glycinamide + H+ + 5,6,7,8-Tetrahydrofolate  (cytosol)
   Genes: CS_bin_19_GM000090 or CS_bin_19_GM000823

7. Phosphoribosylformylglycinamidine synthase (PRFGS), EC 6.3.5.3
   ATP + N2-Formyl-N1-(5-phospho-D-ribosyl)glycinamide + L-Glutamine + H2O => ADP + 2-(Formamido)-N1-(5-phospho-D-ribosyl)acetamidine + L-Glutamate + 2 H+ + Phosphate  (cytosol)
   Genes: CS_bin_19_GM000600

8. Phosphoribosylaminoimidazole synthase (PRAIS), EC 6.3.3.1
   ATP + 2-(Formamido)-N1-(5-phospho-D-ribosyl)acetamidine => ADP + 5-amino-1-(5-phospho-D-ribosyl)imidazole + H+ + Phosphate  (cytosol)
   Genes: CS_bin_19_GM000823

9. Fumarate dependent DHORD (DHORDfum), EC 1.3.98.1
   (S)-Dihydroorotate + Fumarate => Orotate + Succinate  (cytosol)
   Genes: CS_bin_19_GM001491

10. Orotate phosphoribosyltransferase (ORPT), EC 2.4.2.10
   Orotidine 5'-phosphate + Diphosphate <=> Orotate + 5-Phospho-alpha-D-ribose 1-diphosphate  (cytosol)
   Genes: CS_bin_19_GM000929

11. Glutamine phosphoribosyldiphosphate amidotransferase (GLUPRT), EC 2.4.2.14
   L-Glutamine + H2O + 5-Phospho-alpha-D-ribose 1-diphosphate => L-Glutamate + Diphosphate + 5-Phospho-beta-D-ribosylamine  (cytosol)
   Genes: CS_bin_19_GM000714

12. Phosphoribosylglycinamide synthase (PRAGSr), EC 6.3.4.13
   ATP + Glycine + 5-Phospho-beta-D-ribosylamine <=> ADP + N1-(5-Phospho-D-ribosyl)glycinamide + H+ + Phosphate  (cytosol)
   Genes: CS_bin_19_GM000823

13. Aspartate carbamoyltransferase (ASPCT), EC 2.1.3.2
   L-Aspartate + Carbamoyl phosphate => N-Carbamoyl-L-aspartate + H+ + Phosphate  (cytosol)
   Genes: CS_bin_19_GM000405 or CS_bin_19_GM001093 or (CS_bin_19_GM001093 and CS_bin_19_GM001094)

14. Dihydroorotase (DHORTS), EC 3.5.2.3
   (S)-Dihydroorotate + H2O <=> N-Carbamoyl-L-aspartate + H+  (cytosol)
   Genes: CS_bin_19_GM000405 or CS_bin_19_GM001281

15. CTP synthase (glutamine) (CTPS2), EC 6.3.4.2
   ATP + L-Glutamine + H2O + UTP => ADP + CTP + L-Glutamate + 2 H+ + Phosphate  (cytosol)
   Genes: CS_bin_19_GM000805

16. Dihydoorotic acid dehydrogenase (quinone8) (DHORD2)
   (S)-Dihydroorotate + Ubiquinone-8 => Orotate + Ubiquinol-8  (cytosol)
   Genes: CS_bin_19_GM001491

17. Dihydroorotic acid (menaquinone-8) (DHORD5)
   (S)-Dihydroorotate + Menaquinone 8 => Menaquinol 8 + Orotate  (cytosol)
   Genes: CS_bin_19_GM001491

18. Dihydoorotic acid dehydrogenase  irreversible (DHORDi), EC 1.3.99.11
   (S)-Dihydroorotate + O2 => Hydrogen peroxide + Orotate  (cytosol)
   Genes: CS_bin_19_GM001491

19. IMP dehydrogenase (IMPD), EC 1.1.1.205
   H2O + IMP + NAD+ => H+ + NADH + Xanthosine 5'-phosphate  (cytosol)
   Genes: CS_bin_19_GM000910

20. GMP synthase (GMPS), EC 6.3.5.2
   ATP + Ammonium + Xanthosine 5'-phosphate => AMP + GMP + 2 H+ + Diphosphate  (cytosol)
   Genes: CS_bin_19_GM000434

21. GMP synthase (GMPS2), EC 6.3.5.2
   ATP + L-Glutamine + H2O + Xanthosine 5'-phosphate => AMP + L-Glutamate + GMP + 2 H+ + Diphosphate  (cytosol)
   Genes: CS_bin_19_GM000434

22. Orotidine-5'-phosphate decarboxylase (OMPDC), EC 4.1.1.23
   H+ + Orotidine 5'-phosphate => CO2 + UMP  (cytosol)
   Genes: CS_bin_19_GM000633

23. Phosphoribosylaminoimidazolesuccinocarboxamide synthase (PRASCSi), EC 6.3.2.6
   5-amino-1-(5-phospho-D-ribosyl)imidazole-4-carboxylate + L-Aspartate + ATP => (S)-2-[5-Amino-1-(5-phospho-D-ribosyl)imidazole-4-carboxamido]succinate + ADP + H+ + Phosphate  (cytosol)
   Genes: CS_bin_19_GM000283

24. YUMP synthetase (YUMPS)
   Alpha-D-Ribose 5-phosphate + Uracil <=> H2O + Pseudouridine 5 phosphate  (cytosol)
   Genes: CS_bin_19_GM001124 or (CS_bin_19_GM000892 and CS_bin_19_GM001077) or (CS_bin_19_GM001072 and CS_bin_19_GM001124)

Genes: CS_bin_19_GM000977, CS_bin_19_GM001431, CS_bin_19_GM001168, CS_bin_19_GM000405, CS_bin_19_GM001093, CS_bin_19_GM001094, CS_bin_19_GM000805, CS_bin_19_GM001491, CS_bin_19_GM001281, CS_bin_19_GM000090, CS_bin_19_GM000823, CS_bin_19_GM000714, CS_bin_19_GM000434, CS_bin_19_GM000910, CS_bin_19_GM000633, CS_bin_19_GM000929, CS_bin_19_GM000283, CS_bin_19_GM000600, CS_bin_19_GM001124, CS_bin_19_GM000892, CS_bin_19_GM001077, CS_bin_19_GM001072